# Tyrosine metabolism - Methanothermobacter sp. MT-2
KEGG pathway metz00350
Organism: Methanothermobacter sp. MT-2 (Prokaryotes > Archaea > Methanobacteriota > Methanothermobacter)
Genes are placed on KEGG's reference pathway by orthology. The organism may not use every step.
Class: Metabolism > Amino acid metabolism

Reactions
- L-Tyrosine <=> 3-(4-Hydroxyphenyl)pyruvate. L-Tyrosine + 2-Oxoglutarate <=> 3-(4-Hydroxyphenyl)pyruvate + L-Glutamate (R00734, EC 2.6.1.1, 2.6.1.9). Catalysed by aspartate aminotransferase: METMT2_0222, METMT2_1523; histidinol-phosphate aminotransferase: METMT2_0132.
- L-Tyrosine => Tyramine. L-Tyrosine <=> Tyramine + CO2 (R00736, EC 4.1.1.25). Catalysed by tyrosine decarboxylase / aspartate 1-decarboxylase: METMT2_1136.
